AGORA 1.03 Escherichia sp. 4_1_40B: Heme synthesis
Organism: Escherichia sp. 4_1_40B
9 reactions and 8 genes.

- Fe2+ + Protoporphyrin => 2 H+ + Protoheme in the cytosol. Ferrochelatase, Cytosol, encoded by 457401.3.peg.2188.
- Farnesyl diphosphate + H2O + Protoheme => Heme O + Diphosphate in the cytosol. Heme O synthase (EC 2.5.1.-), encoded by 457401.3.peg.2238.
- L-Glutamate 1-semialdehyde <=> 5-Amino-4-oxopentanoate in the cytosol. glutamate-1-semialdehyde aminotransferase (EC 5.4.3.8), encoded by 457401.3.peg.3659.
- 2 5-Amino-4-oxopentanoate => 2 H2O + H+ + Porphobilinogen in the cytosol. Porphobilinogen Synthase (EC 4.2.1.24), encoded by 457401.3.peg.2300.
- H2O + 4 Porphobilinogen => Hydroxymethylbilane + 4 Ammonium in the cytosol. Hydroxymethylbilane Synthase (EC 2.5.1.61, 4.3.1.8), encoded by 457401.3.peg.4589.
- Hydroxymethylbilane => H2O + Uroporphyrinogen III in the cytosol. Uroporphyrinogen-Iii Synthase (EC 4.2.1.75), encoded by 457401.3.peg.4588.
- 4 H+ + Uroporphyrinogen III => 4 CO2 + Coproporphyrinogen III in the cytosol. Uroporphyrinogen Decarboxylase (Uroporphyrinogen Iii) (EC 4.1.1.37), encoded by 457401.3.peg.4740.
- Coproporphyrinogen III + 2 H+ + O2 => 2 CO2 + 2 H2O + Protoporphyrinogen IX in the cytosol. Coproporphyrinogen Oxidase (O2 Required) (EC 1.3.3.3), encoded by 457401.3.peg.958.
- UroporphyrinogenI + 4 H+ => 4 CO2 + Coproporphyrinogen I in the cytosol. uroporphyrinogen decarboxylase (uroporphyrinogen I), encoded by 457401.3.peg.4740.

Genes: 457401.3.peg.958, 457401.3.peg.2188, 457401.3.peg.3659, 457401.3.peg.2238, 457401.3.peg.4589, 457401.3.peg.2300, 457401.3.peg.4588, 457401.3.peg.4740